Valine, leucine and isoleucine biosynthesis in Rickettsia rickettsii str. Hauke
Subsystem of Path2Models BMID000000140634, a genome-scale metabolic model of Rickettsia rickettsii str. Hauke. It holds 8 reactions and 2 genes.
The model assigns no subsystems; reactions are grouped by the KEGG pathway of their KEGG reaction, so a group may be only a fragment of its pathway. Arrows are two-way because the pipeline did not curate directions.

reaction | equation | compartment | EC | gene rule | PMID
MNXR5342_i: L-Valine:pyruvate aminotransferase | 3-methyl-2-oxobutanoate + L-alanine zwitterion <=> L-valine zwitterion + pyruvate | intracellular | 2.6.1.66 | RPM_03315 | -
MNXR32586_i: L-Valine:2-oxoglutarate aminotransferase | 3-methyl-2-oxobutanoate + L-glutamate <=> L-valine zwitterion + 2-oxoglutarate | intracellular | 2.6.1.42, 2.6.1.6 | RPM_03315 | -
MNXR31743_i: L-Isoleucine:2-oxoglutarate aminotransferase | 2-oxoglutarate + L-isoleucine zwitterion <=> (S)-3-methyl-2-oxovalerate + L-glutamate | intracellular | 2.6.1.42, 2.6.1.67 | RPM_03315 | -
MNXR14982_i: L-Isoleucine:NAD+ oxidoreductase(deaminating) | H2O + L-isoleucine zwitterion + NAD(+) <=> H(+) + NADH(2-) + NH4(+) + (S)-3-methyl-2-oxovalerate | intracellular | 1.4.1.9 | RPM_03315 | -
MNXR5732_i: L-leucine:NAD+ oxidoreductase (deaminating) | H(+) + NADH(2-) + NH4(+) + 4-methyl-2-oxopentanoate <=> L-leucine zwitterion + H2O + NAD(+) | intracellular | 1.4.1.9 | RPM_03315 | -
MNXR31792_i: L-Leucine:2-oxoglutarate aminotransferase | 4-methyl-2-oxopentanoate + L-glutamate <=> L-leucine zwitterion + 2-oxoglutarate | intracellular | 2.6.1.42, 2.6.1.6, 2.6.1.67 | RPM_03315 | -
MNXR14818_i: L-Valine:NAD+ oxidoreductase(deaminating) | H(+) + NADH(2-) + NH4(+) + 3-methyl-2-oxobutanoate <=> L-valine zwitterion + H2O + NAD(+) | intracellular | 1.4.1.23, 1.4.1.9 | RPM_03315 | -
MNXR5058_i: L-threonine ammonia-lyase (2-oxobutanoate-forming) | NH4(+) + 2-oxobutanoate <=> L-threonine zwitterion | intracellular | 4.3.1.19 | RPM_03525 | -

Genes: RPM_03525, RPM_03315